pairedModel_B2R09_Kbase.sbml_AS40_Kbase (ashi198/FBA_analysis): Reactions with no subsystem (part 2 of 12)
Organism: an organism or community that the file does not name
1881 reactions.

- ATP + Undecaprenyl diphospho N acetylmuramoyl N acetylglucosamine L ala D glu meso 2 6 diaminopimeloyl D ala D ala + NH3 → H plus + ADP + Phosphate + Undecaprenyl diphospho N acetylmuramoyl N acetylglucosamine L alanyl D glutaminyl meso 2 6 diaminopimeloyl D alanyl D alanine in the cytosol_0. Undecaprenyl diphospho N acetylmuramoyl N acetylglucosamine, no gene assigned. PROTEIN_ASSOCIATION:B2R09.fsa_assembly.RAST.CDS.859
- H2O + 2 dodecanoyl sn glycerol 3 phosphate ⇌ 2 H plus + Glycerol 3 phosphate + ddca in the cytosol_0. Lysophospholipase L2 2 acylglycerophosphotidate n C12 0, no gene assigned. PROTEIN_ASSOCIATION:B2R09.fsa_assembly.RAST.CDS.3007
- NADP + 5 Methyltetrahydrofolate ⇌ H plus + NADPH + 5 10 Methylenetetrahydrofolate in the cytosol_0. 5 methyltetrahydrofolate NADP plus oxidoreductase, no gene assigned. PROTEIN_ASSOCIATION:(B2R09.fsa_assembly.RAST.CDS.1968 or B2R09.fsa_assembly.RAST.CDS.3457)
- H plus + H2O + Cytosine → NH3 + Uracil in the cytosol_0. Cytosine aminohydrolase, no gene assigned. PROTEIN_ASSOCIATION:(B2R09.fsa_assembly.RAST.CDS.537 or B2R09.fsa_assembly.RAST.CDS.1150)
- NAD + Hydrouracil ⇌ H plus + NADH + Uracil in the cytosol_0. 5 6 Dihydrouracil NAD plus oxidoreductase, no gene assigned. PROTEIN_ASSOCIATION:(B2R09.fsa_assembly.RAST.CDS.2457 or B2R09.fsa_assembly.RAST.CDS.2458)
- NAD + H2O + HYXN ⇌ H plus + NADH + XAN in the cytosol_0. hypoxanthine NAD plus oxidoreductase, no gene assigned. PROTEIN_ASSOCIATION:((B2R09.fsa_assembly.RAST.CDS.3503 or B2R09.fsa_assembly.RAST.CDS.2626) or (B2R09.fsa_assembly.RAST.CDS.3504 or B2R09.fsa_assembly.RAST.CDS.2628) or (B2R09.fsa_assembly.RAST.CDS.2627 or B2R09.fsa_assembly.RAST.CDS.3503))
- H2O + 1 dodecanoyl sn glycerol 3 phosphate ⇌ H plus + Glycerol 3 phosphate + ddca in the cytosol_0. Lysophospholipase L1 2 acylglycerophosphotidate n C12 0 periplasm, no gene assigned. PROTEIN_ASSOCIATION:B2R09.fsa_assembly.RAST.CDS.3007
- H2O + 2 octadec 11 enoyl sn glycerol 3 phosphate ⇌ 2 H plus + Glycerol 3 phosphate + octadecenoate in the cytosol_0. Lysophospholipase L2 2 acylglycerophosphotidate n C18 1, no gene assigned. PROTEIN_ASSOCIATION:B2R09.fsa_assembly.RAST.CDS.3007
- H plus + NADH + 6 methyl trans oct 2 enoyl ACP → NAD + 6 methyl octanoyl ACP in the cytosol_0. 6 methyl trans oct 2 enoyl ACP NAD plus oxidoreductase A specific, no gene assigned. PROTEIN_ASSOCIATION:(B2R09.fsa_assembly.RAST.CDS.3514 or B2R09.fsa_assembly.RAST.CDS.2858)
- H2O + cAMP ⇌ H plus + AMP in the cytosol_0. adenosine 3 5 phosphate 5 nucleotidohydrolase, no gene assigned. PROTEIN_ASSOCIATION:(B2R09.fsa_assembly.RAST.CDS.2756 or B2R09.fsa_assembly.RAST.CDS.2757)
- H plus + FAD + Octanoyl CoA ⇌ FADH2 + 2E Octenoyl CoA in the cytosol_0. Octanoyl CoA oxygen 2 oxidoreductase, no gene assigned. PROTEIN_ASSOCIATION:(B2R09.fsa_assembly.RAST.CDS.1702 or B2R09.fsa_assembly.RAST.CDS.1820 or B2R09.fsa_assembly.RAST.CDS.2700 or B2R09.fsa_assembly.RAST.CDS.1593)
- S Hydroxyoctanoyl CoA ⇌ H2O + 2E Octenoyl CoA in the cytosol_0. S Hydroxyoctanoyl CoA hydro lyase, no gene assigned. PROTEIN_ASSOCIATION:((B2R09.fsa_assembly.RAST.CDS.1707 or B2R09.fsa_assembly.RAST.CDS.3206 or B2R09.fsa_assembly.RAST.CDS.3531 or B2R09.fsa_assembly.RAST.CDS.131 or B2R09.fsa_assembly.RAST.CDS.1703 or B2R09.fsa_assembly.RAST.CDS.1828 or B2R09.fsa_assembly.RAST.CDS.1587) or B2R09.fsa_assembly.RAST.CDS.949)
- H plus + Malonyl acyl carrierprotein + Hexanoyl ACP → CO2 + ACP + 3 oxooctanoyl acp in the cytosol_0. hexanoyl acyl carrier protein malonyl acyl carrier protein C acyltransferase decarboxylating, no gene assigned. PROTEIN_ASSOCIATION:(B2R09.fsa_assembly.RAST.CDS.2857 or B2R09.fsa_assembly.RAST.CDS.144)
- NADP + R 3 Hydroxyoctanoyl acyl carrier protein ⇌ H plus + NADPH + 3 oxooctanoyl acp in the cytosol_0. 3R 3 Hydroxyoctanoyl acyl carrier protein NADP plus oxidoreductase, no gene assigned. PROTEIN_ASSOCIATION:B2R09.fsa_assembly.RAST.CDS.141
- H2O + 2 Acyl sn glycero 3 phosphoethanolamine dodecanoyl ⇌ H plus + Glycerophosphoethanolamine + ddca in the cytosol_0. Lysophospholipase L2 2 acylglycerophosphoethanolamine n C12 0, no gene assigned. PROTEIN_ASSOCIATION:B2R09.fsa_assembly.RAST.CDS.3007
- 2 H plus + Carbamate → CO2 + NH3 in the cytosol_0. carbamate hydro lyase, no gene assigned. PROTEIN_ASSOCIATION:Unknown
- H plus + NADH + 12 methyl trans tetra dec 2 enoyl ACP → NAD + 12 methyl tetra decanoyl ACP in the cytosol_0. 12 methyl trans tetra dec 2 enoyl ACP NAD plus oxidoreductase A specific, no gene assigned. PROTEIN_ASSOCIATION:(B2R09.fsa_assembly.RAST.CDS.2858 or B2R09.fsa_assembly.RAST.CDS.3514)
- H plus + ATP + AMP ⇌ 2 ADP in the cytosol_0. ATP AMP phosphotransferase, no gene assigned. PROTEIN_ASSOCIATION:B2R09.fsa_assembly.RAST.CDS.30
- 2 H plus + NADH + 2E Dodecenoyl acp → NAD + Dodecanoyl ACP in the cytosol_0. Dodecanoyl acyl carrier protein malonyl CoA C acyltransferasedecarboxylating oxoacyl and enoyl reducing, no gene assigned. PROTEIN_ASSOCIATION:(B2R09.fsa_assembly.RAST.CDS.2858 or B2R09.fsa_assembly.RAST.CDS.3514)
- Malonyl acyl carrierprotein + Dodecanoyl ACP → CO2 + ACP + 3 oxotetradecanoyl acp in the cytosol_0. dodecanoyl acyl carrier protein malonyl acyl carrier protein C acyltransferase decarboxylating, no gene assigned. PROTEIN_ASSOCIATION:(B2R09.fsa_assembly.RAST.CDS.2857 or B2R09.fsa_assembly.RAST.CDS.144)
- NADP + HMA ⇌ NADPH + 3 oxotetradecanoyl acp in the cytosol_0. 3R 3 Hydroxytetradecanoyl acyl carrier protein NADP plus oxidoreductase, no gene assigned. PROTEIN_ASSOCIATION:B2R09.fsa_assembly.RAST.CDS.141
- H plus + CoA + hexadecanoyl acp ⇌ ACP + Palmitoyl CoA in the cytosol_0. Acyl carrier protein acetyltransferase, no gene assigned. PROTEIN_ASSOCIATION:(B2R09.fsa_assembly.RAST.CDS.140 or B2R09.fsa_assembly.RAST.CDS.3075)
- H plus + FAD + Palmitoyl CoA ⇌ FADH2 + 2E Hexadecenoyl CoA in the cytosol_0. Palmitoyl CoA oxygen 2 oxidoreductase, no gene assigned. PROTEIN_ASSOCIATION:(B2R09.fsa_assembly.RAST.CDS.1702 or B2R09.fsa_assembly.RAST.CDS.1820 or B2R09.fsa_assembly.RAST.CDS.2700 or B2R09.fsa_assembly.RAST.CDS.1593)
- S 3 Hydroxyhexadecanoyl CoA ⇌ H2O + 2E Hexadecenoyl CoA in the cytosol_0. S 3 Hydroxyhexadecanoyl CoA hydro lyase, no gene assigned. PROTEIN_ASSOCIATION:((B2R09.fsa_assembly.RAST.CDS.1707 or B2R09.fsa_assembly.RAST.CDS.3206 or B2R09.fsa_assembly.RAST.CDS.3531 or B2R09.fsa_assembly.RAST.CDS.131 or B2R09.fsa_assembly.RAST.CDS.1703 or B2R09.fsa_assembly.RAST.CDS.1828 or B2R09.fsa_assembly.RAST.CDS.1587) or B2R09.fsa_assembly.RAST.CDS.949)
- H plus + ACP + Malonyl CoA ⇌ CoA + Malonyl acyl carrierprotein in the cytosol_0. Malonyl CoA acyl carrier protein S malonyltransferase, no gene assigned. PROTEIN_ASSOCIATION:((B2R09.fsa_assembly.RAST.CDS.140 or B2R09.fsa_assembly.RAST.CDS.3075) or (B2R09.fsa_assembly.RAST.CDS.3231 or B2R09.fsa_assembly.RAST.CDS.142))
- Butyryl ACP + Malonyl acyl carrierprotein → CO2 + ACP + 3 Oxohexanoyl acp in the cytosol_0. butyryl acyl carrier protein malonyl acyl carrier protein C acyltransferase decarboxylating, no gene assigned. PROTEIN_ASSOCIATION:(B2R09.fsa_assembly.RAST.CDS.2857 or B2R09.fsa_assembly.RAST.CDS.144)
- NADP + D 3 Hydroxyhexanoyl acp ⇌ NADPH + 3 Oxohexanoyl acp in the cytosol_0. 3R 3 Hydroxyhexanoyl acyl carrier protein NADP plus oxidoreductase, no gene assigned. PROTEIN_ASSOCIATION:B2R09.fsa_assembly.RAST.CDS.141
- CoA + apo ACP ⇌ ACP + Adenosine 3 5 bisphosphate in the cytosol_0. CoA apo acyl carrier protein pantetheinephosphotransferase, no gene assigned. PROTEIN_ASSOCIATION:B2R09.fsa_assembly.RAST.CDS.2491
- H2O + Adenosine 3 5 bisphosphate → Phosphate + AMP in the cytosol_0. Adenosine 3 5 bisphosphate 3 phosphohydrolase, no gene assigned. PROTEIN_ASSOCIATION:B2R09.fsa_assembly.RAST.CDS.1184
- ATP + ACP + ddca → PPi + H plus + AMP + Dodecanoyl ACP in the cytosol_0. laurate acyl carrier protein ligase, no gene assigned. PROTEIN_ASSOCIATION:(B2R09.fsa_assembly.RAST.CDS.142 or B2R09.fsa_assembly.RAST.CDS.3231)
- H plus + ATP + CobIyrinate diamide → Triphosphate + Adenosyl cobyrinate diamide in the cytosol_0. ATP cobIyrinic acid a c diamide Cobeta adenosyltransferase, no gene assigned. PROTEIN_ASSOCIATION:(B2R09.fsa_assembly.RAST.CDS.1986 or B2R09.fsa_assembly.RAST.CDS.80)
- H2O + dGTP ⇌ Triphosphate + Deoxyguanosine in the cytosol_0. dGTP triphosphohydrolase, no gene assigned. PROTEIN_ASSOCIATION:B2R09.fsa_assembly.RAST.CDS.3182
- AMP + Triphosphate ⇌ PPi + ADP in the cytosol_0. adenylate kinase Inorganic triphosphate, no gene assigned. PROTEIN_ASSOCIATION:B2R09.fsa_assembly.RAST.CDS.30
- PPi + H plus + ATP ⇌ ADP + Triphosphate in the cytosol_0. polyphosphate kinase, no gene assigned. PROTEIN_ASSOCIATION:B2R09.fsa_assembly.RAST.CDS.2908
- 2 ATP + Reduced Flavoproteins + 2 CbiII ⇌ 3 H plus + 2 Triphosphate + 2 Adenosyl cobinamide + Oxidized Flavoproteins in the cytosol_0. rxn42230, no gene assigned. PROTEIN_ASSOCIATION:(B2R09.fsa_assembly.RAST.CDS.1986 or B2R09.fsa_assembly.RAST.CDS.80)
- H2O + 1 octadec 11 enoyl sn glycerol 3 phosphate ⇌ 2 H plus + Glycerol 3 phosphate + octadecenoate in the cytosol_0. Lysophospholipase L1 2 acylglycerophosphotidate n C18 1 periplasm, no gene assigned. PROTEIN_ASSOCIATION:B2R09.fsa_assembly.RAST.CDS.3007
- H plus + FAD + Lauroyl CoA ⇌ FADH2 + 2E Dodecenoyl CoA in the cytosol_0. Lauroyl CoA acceptor 2 3 oxidoreductase, no gene assigned. PROTEIN_ASSOCIATION:(B2R09.fsa_assembly.RAST.CDS.1702 or B2R09.fsa_assembly.RAST.CDS.1593 or B2R09.fsa_assembly.RAST.CDS.2700 or B2R09.fsa_assembly.RAST.CDS.1820)
- S 3 Hydroxydodecanoyl CoA ⇌ H2O + 2E Dodecenoyl CoA in the cytosol_0. S 3 Hydroxydodecanoyl CoA hydro lyase, no gene assigned. PROTEIN_ASSOCIATION:((B2R09.fsa_assembly.RAST.CDS.3531 or B2R09.fsa_assembly.RAST.CDS.131 or B2R09.fsa_assembly.RAST.CDS.1828 or B2R09.fsa_assembly.RAST.CDS.1587 or B2R09.fsa_assembly.RAST.CDS.1703 or B2R09.fsa_assembly.RAST.CDS.1707 or B2R09.fsa_assembly.RAST.CDS.3206) or B2R09.fsa_assembly.RAST.CDS.949)
- H2O + L 2 Lysophosphatidylethanolamine ⇌ H plus + Glycerophosphoethanolamine + octadecenoate in the cytosol_0. Lysophospholipase L1 2 acylglycerophosphoethanolamine n C18 1 periplasm, no gene assigned. PROTEIN_ASSOCIATION:B2R09.fsa_assembly.RAST.CDS.3007
- NADP + 2 C methyl D erythritol4 phosphate ⇌ H plus + NADPH + 1 deoxy D xylulose5 phosphate in the cytosol_0. 1 Deoxy D xylulose 5 phosphate isomeroreductase, no gene assigned. PROTEIN_ASSOCIATION:B2R09.fsa_assembly.RAST.CDS.3475
- NAD + 4 Phosphonooxy threonine ⇌ H plus + NADH + 2 Amino 3 oxo 4 phosphonooxybutyrate in the cytosol_0. NAD dependent threonine 4 phosphate dehydrogenase, no gene assigned. PROTEIN_ASSOCIATION:B2R09.fsa_assembly.RAST.CDS.3035
- NAD + 2 methyl 3 hydroxy butyryl CoA ⇌ H plus + NADH + 2 Methylacetoacetyl CoA in the cytosol_0. 2S 3S 3 hydroxy 2 methylbutanoyl CoA NAD plus oxidoreductase, no gene assigned. PROTEIN_ASSOCIATION:((B2R09.fsa_assembly.RAST.CDS.1298 or B2R09.fsa_assembly.RAST.CDS.2695) and (B2R09.fsa_assembly.RAST.CDS.1738 or B2R09.fsa_assembly.RAST.CDS.1707 or B2R09.fsa_assembly.RAST.CDS.2693 or B2R09.fsa_assembly.RAST.CDS.1587 or B2R09.fsa_assembly.RAST.CDS.1298 or B2R09.fsa_assembly.RAST.CDS.2947 or B2R09.fsa_assembly.RAST.CDS.131 or B2R09.fsa_assembly.RAST.CDS.1602 or B2R09.fsa_assembly.RAST.CDS.2695))
- H2O + 2 Acyl sn glycero 3 phosphoethanolamine n C16 0 ⇌ H plus + Glycerophosphoethanolamine + Palmitate in the cytosol_0. Lysophospholipase L2 2 acylglycerophosphoethanolamine n C16 0, no gene assigned. PROTEIN_ASSOCIATION:B2R09.fsa_assembly.RAST.CDS.3007
- H plus + NADPH + 3 Oxooctodecanoyl ACP ⇌ NADP + 3 Hydroxyoctodecanoyl ACP in the cytosol_0. 3 Hydroxyoctodecanoyl ACP NADP plus oxidoreductase, no gene assigned. PROTEIN_ASSOCIATION:B2R09.fsa_assembly.RAST.CDS.141
- 3 Hydroxyoctodecanoyl ACP ⇌ H2O + trans Octodec 2 enoyl ACP in the cytosol_0. trans Octodec 2 enoyl ACP hydro lyase, no gene assigned. PROTEIN_ASSOCIATION:B2R09.fsa_assembly.RAST.CDS.3470
- H plus + NADH + O2 + Vanillate → NAD + H2O + Protocatechuate + Formaldehyde in the cytosol_0. vanillate oxygen oxidoreductase demethylating, no gene assigned. PROTEIN_ASSOCIATION:B2R09.fsa_assembly.RAST.CDS.2663
- GSH + Formaldehyde ⇌ S Hydroxymethylglutathione in the cytosol_0. S hydroxymethylglutathione synthase, no gene assigned. PROTEIN_ASSOCIATION:Unknown
- NADP + S Hydroxymethylglutathione ⇌ H plus + NADPH + S Formylglutathione in the cytosol_0. S hydroxymethylglutathione NADP plus oxidoreductase, no gene assigned. PROTEIN_ASSOCIATION:(B2R09.fsa_assembly.RAST.CDS.2656 or B2R09.fsa_assembly.RAST.CDS.1353)
- NAD + L Histidinol ⇌ H plus + NADH + L Histidinal in the cytosol_0. L Histidinol NAD plus oxidoreductase, no gene assigned. PROTEIN_ASSOCIATION:B2R09.fsa_assembly.RAST.CDS.1396
- H2O + 1 Acyl sn glycero 3 phosphoglycerol hexadec 9 enoyl ⇌ H plus + hexadecenoate + Glycerophosphoglycerol in the cytosol_0. Lysophospholipase L1 2 acylglycerophosphoglycerol n C16 1 periplasm, no gene assigned. PROTEIN_ASSOCIATION:B2R09.fsa_assembly.RAST.CDS.3007
- H2O + 2 Acyl sn glycero 3 phosphoglycerol dodecanoyl ⇌ H plus + ddca + Glycerophosphoglycerol in the cytosol_0. Lysophospholipase L2 2 acylglycerophosphoglycerol n C12 0, no gene assigned. PROTEIN_ASSOCIATION:B2R09.fsa_assembly.RAST.CDS.3007
- H2O + 1 hexadecanoyl sn glycerol 3 phosphate ⇌ 2 H plus + Glycerol 3 phosphate + Palmitate in the cytosol_0. Lysophospholipase L1 2 acylglycerophosphotidate n C16 0 periplasm, no gene assigned. PROTEIN_ASSOCIATION:B2R09.fsa_assembly.RAST.CDS.3007
- H2O + Formamidopyrimidine nucleoside triphosphate ⇌ H plus + Formate + 2 5 Diaminopyrimidine nucleoside triphosphate in the cytosol_0. formamidopyrimidine nucleoside triphosphate amidohydrolase, no gene assigned. PROTEIN_ASSOCIATION:B2R09.fsa_assembly.RAST.CDS.1827
- H plus + Formate + Oxopent 4 enoate ⇌ H2O + 2 Hydroxymuconic semialdehyde in the cytosol_0. 2 hydroxymuconate semialdehyde formylhydrolase, no gene assigned. PROTEIN_ASSOCIATION:B2R09.fsa_assembly.RAST.CDS.2529
- ATP + Formate + Tetrahydrofolate → ADP + Phosphate + 10 Formyltetrahydrofolate in the cytosol_0. Formate tetrahydrofolate ligase ADP forming, no gene assigned. PROTEIN_ASSOCIATION:B2R09.fsa_assembly.RAST.CDS.1536
- ATP + L Glutamate + 10 Formyltetrahydrofolate → H plus + ADP + Phosphate + 10 Formyl THF L glutamate in the cytosol_0. 10 Formyltetrahydrofolate L glutamate ligase ADP forming, no gene assigned. PROTEIN_ASSOCIATION:(B2R09.fsa_assembly.RAST.CDS.2003 and B2R09.fsa_assembly.RAST.CDS.2003)
- H plus + NADH + 8 methyl trans dec 2 enoyl ACP → NAD + 8 methyl decanoyl ACP in the cytosol_0. 8 methyl trans dec 2 enoyl ACP NAD plus oxidoreductase A specific, no gene assigned. PROTEIN_ASSOCIATION:(B2R09.fsa_assembly.RAST.CDS.2858 or B2R09.fsa_assembly.RAST.CDS.3514)
- NAD + Glycerate ⇌ H plus + NADH + Tartronate semialdehyde in the cytosol_0. Glycerate NAD plus oxidoreductase, no gene assigned. PROTEIN_ASSOCIATION:B2R09.fsa_assembly.RAST.CDS.3153
- H plus + NADH + 14 methyl trans pentadec 2 enoyl ACP → NAD + 14 methyl pentadecanoyl ACP in the cytosol_0. 14 methyl trans pentadec 2 enoyl ACP NAD plus oxidoreductase A specific, no gene assigned. PROTEIN_ASSOCIATION:(B2R09.fsa_assembly.RAST.CDS.2858 or B2R09.fsa_assembly.RAST.CDS.3514)
- H plus + NADH + 13 methyl trans tetra dec 2 enoyl ACP → NAD + 13 methyl tetra decanoyl ACP in the cytosol_0. 13 methyl trans tetra dec 2 enoyl ACP NAD plus oxidoreductase A specific, no gene assigned. PROTEIN_ASSOCIATION:(B2R09.fsa_assembly.RAST.CDS.2858 or B2R09.fsa_assembly.RAST.CDS.3514)
- H2O + 2 octadecanoyl sn glycerol 3 phosphate ⇌ 2 H plus + Glycerol 3 phosphate + ocdca in the cytosol_0. Lysophospholipase L2 2 acylglycerophosphotidate n C18 0, no gene assigned. PROTEIN_ASSOCIATION:B2R09.fsa_assembly.RAST.CDS.3007
- Muconolactone ⇌ H plus + cis cis Muconate in the cytosol_0. 2 5 Dihydro 5 oxofuran 2 acetate lyase decyclizing, no gene assigned. PROTEIN_ASSOCIATION:(B2R09.fsa_assembly.RAST.CDS.2543 or B2R09.fsa_assembly.RAST.CDS.2545 or B2R09.fsa_assembly.RAST.CDS.2541 or B2R09.fsa_assembly.RAST.CDS.2542)
- H2O + S Dihydroorotate ⇌ H plus + N Carbamoyl L aspartate in the cytosol_0. S dihydroorotate amidohydrolase, no gene assigned. PROTEIN_ASSOCIATION:(B2R09.fsa_assembly.RAST.CDS.230 or B2R09.fsa_assembly.RAST.CDS.3315 or B2R09.fsa_assembly.RAST.CDS.1493)
- NAD + L Homoserine ⇌ H plus + NADH + L Aspartate4 semialdehyde in the cytosol_0. L Homoserine NAD plus oxidoreductase, no gene assigned. PROTEIN_ASSOCIATION:B2R09.fsa_assembly.RAST.CDS.2311
- H plus + NADPH + 4 Phospho L aspartate → Phosphate + NADP + L Aspartate4 semialdehyde in the cytosol_0. L Aspartate 4 semialdehyde NADP plus oxidoreductase phosphorylating, no gene assigned. PROTEIN_ASSOCIATION:B2R09.fsa_assembly.RAST.CDS.1363
- NADP + L Homoserine ⇌ H plus + NADPH + L Aspartate4 semialdehyde in the cytosol_0. L homoserine NADP plus oxidoreductase, no gene assigned. PROTEIN_ASSOCIATION:B2R09.fsa_assembly.RAST.CDS.2311
- H2O + 2 Acyl sn glycero 3 phosphoethanolamine octadec 11 enoyl ⇌ H plus + Glycerophosphoethanolamine + octadecenoate in the cytosol_0. Lysophospholipase L2 2 acylglycerophosphoethanolamine n C18 1, no gene assigned. PROTEIN_ASSOCIATION:B2R09.fsa_assembly.RAST.CDS.3007
- H plus + NADH + 10 methyl trans undec 2 enoyl ACP → NAD + 10 methyl undecanoyl ACP in the cytosol_0. 10 methyl trans undec 2 enoyl ACP NAD plus oxidoreductase A specific, no gene assigned. PROTEIN_ASSOCIATION:(B2R09.fsa_assembly.RAST.CDS.3514 or B2R09.fsa_assembly.RAST.CDS.2858)
- H plus + NADH + 6 methyl trans hept 2 enoyl ACP → NAD + 6 methyl heptanoyl ACP in the cytosol_0. 6 methyl trans hept 2 enoyl ACP NAD plus oxidoreductase A specific, no gene assigned. PROTEIN_ASSOCIATION:(B2R09.fsa_assembly.RAST.CDS.2858 or B2R09.fsa_assembly.RAST.CDS.3514)
- NAD + Precorrin 2 ⇌ 2 H plus + NADH + Sirohydrochlorin in the cytosol_0. S Adenosyl L methionine uroporphyrin III C methyltransferase, no gene assigned. PROTEIN_ASSOCIATION:B2R09.fsa_assembly.RAST.CDS.3327
- H plus + L Threonine phosphate → CO2 + R 1 Aminopropan 2 yl phosphate in the cytosol_0. L threonine O 3 phosphate carboxy lyase, no gene assigned. PROTEIN_ASSOCIATION:B2R09.fsa_assembly.RAST.CDS.2470
- ATP + R 1 Aminopropan 2 yl phosphate + Adenosylcobyric acid → H plus + ADP + Phosphate + Adenosyl cobinamide phosphate in the cytosol_0. adenosylcobyric acid R 1 aminopropan 2 yl phosphate ligase, no gene assigned. PROTEIN_ASSOCIATION:B2R09.fsa_assembly.RAST.CDS.2469
- 2 Cytochrome c3 plus + D Lactate ⇌ 2 H plus + Pyruvate + 2 Cytochrome c2 plus in the cytosol_0. Lactate ferricytochrome c 2 oxidoreductase, no gene assigned. PROTEIN_ASSOCIATION:(B2R09.fsa_assembly.RAST.CDS.2932 or B2R09.fsa_assembly.RAST.CDS.2667)
- 2 Oxoglutarate + D Alanine ⇌ Pyruvate + D Glutamate in the cytosol_0. D Alanine 2 oxoglutarate aminotransferase, no gene assigned. PROTEIN_ASSOCIATION:B2R09.fsa_assembly.RAST.CDS.1980
- H2O + D Cysteine ⇌ H plus + NH3 + Pyruvate + H2S in the cytosol_0. D cysteine sulfide lyase deaminating pyruvate forming, no gene assigned. PROTEIN_ASSOCIATION:B2R09.fsa_assembly.RAST.CDS.210
- Pyruvate + L Valine ⇌ 3 Methyl 2 oxobutanoate + L Alanine in the cytosol_0. L Valine pyruvate aminotransferase, no gene assigned. PROTEIN_ASSOCIATION:B2R09.fsa_assembly.RAST.CDS.3429
- H2O + L alanylglycine ⇌ Glycine + L Alanine in the cytosol_0. RXN0 6977c, no gene assigned. PROTEIN_ASSOCIATION:(B2R09.fsa_assembly.RAST.CDS.2882 or B2R09.fsa_assembly.RAST.CDS.3040 or B2R09.fsa_assembly.RAST.CDS.2953 or B2R09.fsa_assembly.RAST.CDS.1359)
- ATP + Glycine + gamma Glutamylcysteine → H plus + ADP + Phosphate + GSH in the cytosol_0. gamma L glutamyl L cysteine glycine ligase ADP forming, no gene assigned. PROTEIN_ASSOCIATION:B2R09.fsa_assembly.RAST.CDS.291
- GSH + H2O ⇌ L Glutamate + Cys Gly in the cytosol_0. glutathione gamma glutamylaminopeptidase, no gene assigned. PROTEIN_ASSOCIATION:(B2R09.fsa_assembly.RAST.CDS.321 or B2R09.fsa_assembly.RAST.CDS.571 or B2R09.fsa_assembly.RAST.CDS.2622)
- Acetyl CoA + L Glutamate → H plus + CoA + N Acetyl L glutamate in the cytosol_0. acetyl CoA L glutamate N acetyltransferase, no gene assigned. PROTEIN_ASSOCIATION:(B2R09.fsa_assembly.RAST.CDS.1079 or (B2R09.fsa_assembly.RAST.CDS.593 or B2R09.fsa_assembly.RAST.CDS.3380 or B2R09.fsa_assembly.RAST.CDS.431 or B2R09.fsa_assembly.RAST.CDS.2877 or B2R09.fsa_assembly.RAST.CDS.2060 or B2R09.fsa_assembly.RAST.CDS.2903 or B2R09.fsa_assembly.RAST.CDS.91 or B2R09.fsa_assembly.RAST.CDS.2061))
- H2O + 2 Acyl sn glycero 3 phosphoethanolamine tetradecanoyl ⇌ H plus + Glycerophosphoethanolamine + Myristic acid in the cytosol_0. Lysophospholipase L2 2 acylglycerophosphoethanolamine n C14 0, no gene assigned. PROTEIN_ASSOCIATION:B2R09.fsa_assembly.RAST.CDS.3007
- H plus + GMP + dATP ⇌ GDP + dADP in the cytosol_0. Guanylate kinase, no gene assigned. PROTEIN_ASSOCIATION:B2R09.fsa_assembly.RAST.CDS.3355
- H plus + ATP + dAMP ⇌ ADP + dADP in the cytosol_0. ATP dAMP phosphotransferase, no gene assigned. PROTEIN_ASSOCIATION:B2R09.fsa_assembly.RAST.CDS.30
- Pyruvate + dATP ⇌ H plus + Phosphoenolpyruvate + dADP in the cytosol_0. dATP pyruvate 2 O phosphotransferase, no gene assigned. PROTEIN_ASSOCIATION:B2R09.fsa_assembly.RAST.CDS.1409
- Phosphoenolpyruvate + H2O + D Erythrose4 phosphate → Phosphate + DAHP in the cytosol_0. Phosphoenolpyruvate D erythrose 4 phosphate C 1 carboxyvinyltransferase phosphate hydrolysing 2 carboxy 2 oxoethyl forming, no gene assigned. PROTEIN_ASSOCIATION:B2R09.fsa_assembly.RAST.CDS.3360
- DAHP → Phosphate + 5 Dehydroquinate in the cytosol_0. 2 Dehydro 3 deoxy D arabino heptonate 7 phosphate phosphate lyase cyclyzing, no gene assigned. PROTEIN_ASSOCIATION:B2R09.fsa_assembly.RAST.CDS.3558
- 5 Dehydroquinate → H2O + 3 Dehydroshikimate in the cytosol_0. 3 Dehydroquinate hydro lyase, no gene assigned. PROTEIN_ASSOCIATION:B2R09.fsa_assembly.RAST.CDS.3342
- NADP + Shikimate ⇌ H plus + NADPH + 3 Dehydroshikimate in the cytosol_0. Shikimate NADP plus 3 oxidoreductase, no gene assigned. PROTEIN_ASSOCIATION:B2R09.fsa_assembly.RAST.CDS.1129
- NADP + 2 3 Dihydroxy 3 methylvalerate ⇌ H plus + NADPH + R 3 Hydroxy 3 methyl 2 oxopentanoate in the cytosol_0. 2 3 Dihydroxy 3 methylpentanoate NADP plus oxidoreductase isomerizing, no gene assigned. PROTEIN_ASSOCIATION:B2R09.fsa_assembly.RAST.CDS.263
- H2O + 2 Acyl sn glycero 3 phosphoethanolamine n C18 0 ⇌ H plus + Glycerophosphoethanolamine + ocdca in the cytosol_0. Lysophospholipase L2 2 acylglycerophosphoethanolamine n C18 0, no gene assigned. PROTEIN_ASSOCIATION:B2R09.fsa_assembly.RAST.CDS.3007
- 2 H plus + NADH + 2E Decenoyl acp → NAD + Decanoyl ACP in the cytosol_0. Decanoyl acyl carrier protein malonyl CoA C acyltransferasedecarboxylating oxoacyl and enoyl reducing, no gene assigned. PROTEIN_ASSOCIATION:(B2R09.fsa_assembly.RAST.CDS.3514 or B2R09.fsa_assembly.RAST.CDS.2858)
- Malonyl acyl carrierprotein + Decanoyl ACP → CO2 + ACP + 3 oxododecanoyl acp in the cytosol_0. Decanoyl acyl carrier protein malonyl acyl carrier protein C acyltransferase decarboxylating, no gene assigned. PROTEIN_ASSOCIATION:(B2R09.fsa_assembly.RAST.CDS.2857 or B2R09.fsa_assembly.RAST.CDS.144)
- NADP + D 3 Hydroxydodecanoyl acp ⇌ NADPH + 3 oxododecanoyl acp in the cytosol_0. 3R 3 Hydroxydodecanoyl acyl carrier protein NADP plus oxidoreductase, no gene assigned. PROTEIN_ASSOCIATION:B2R09.fsa_assembly.RAST.CDS.141
- Acetyl CoA + ACP ⇌ CoA + Acetyl ACP in the cytosol_0. acetyl CoA acyl carrier protein S acetyltransferase, no gene assigned. PROTEIN_ASSOCIATION:(B2R09.fsa_assembly.RAST.CDS.142 or B2R09.fsa_assembly.RAST.CDS.3231)
- Malonyl acyl carrierprotein + Acetyl ACP → CO2 + ACP + Acetoacetyl ACP in the cytosol_0. Acyl acyl carrier protein malonyl acyl carrier protein C acyltransferase decarboxylating, no gene assigned. PROTEIN_ASSOCIATION:(B2R09.fsa_assembly.RAST.CDS.2857 or B2R09.fsa_assembly.RAST.CDS.144)
- NADP + R 3 Hydroxybutanoyl acyl carrier protein ⇌ NADPH + Acetoacetyl ACP in the cytosol_0. 3R 3 Hydroxybutanoyl acyl carrier protein NADP plus oxidoreductase, no gene assigned. PROTEIN_ASSOCIATION:B2R09.fsa_assembly.RAST.CDS.141
- ATP + ACP + tetradecenoate → PPi + 2 H plus + AMP + Tetradecenoyl ACP in the cytosol_0. acyl acyl carrier protein synthetase n C14 1, no gene assigned. PROTEIN_ASSOCIATION:(B2R09.fsa_assembly.RAST.CDS.3231 or B2R09.fsa_assembly.RAST.CDS.142)
- NADP + Glycerate ⇌ H plus + NADPH + Hydroxypyruvate in the cytosol_0. D Glycerate NADP plus 2 oxidoreductase, no gene assigned. PROTEIN_ASSOCIATION:B2R09.fsa_assembly.RAST.CDS.2621
- H2O + 1 octadecanoyl sn glycerol 3 phosphate ⇌ H plus + Glycerol 3 phosphate + ocdca in the cytosol_0. Lysophospholipase L1 2 acylglycerophosphotidate n C18 0 periplasm, no gene assigned. PROTEIN_ASSOCIATION:B2R09.fsa_assembly.RAST.CDS.3007
- H plus + phosphoribosylformiminoaicar phosphate ⇌ phosphoribulosylformimino AICAR phosphate in the cytosol_0. N 5 Phospho D ribosylformimino 5 amino 1 5 phospho D ribosyl 4 imidazolecarboxamide ketol isomerase, no gene assigned. PROTEIN_ASSOCIATION:B2R09.fsa_assembly.RAST.CDS.2211
- L Glutamine + phosphoribulosylformimino AICAR phosphate → 2 H plus + L Glutamate + AICAR + D erythro imidazol glycerol phosphate in the cytosol_0. R04558, no gene assigned. PROTEIN_ASSOCIATION:(B2R09.fsa_assembly.RAST.CDS.2213 or B2R09.fsa_assembly.RAST.CDS.2208)
- 2 Oxoglutarate + L histidinol phosphate ⇌ L Glutamate + imidazole acetol phosphate in the cytosol_0. 5 Amino 2 oxopentanoate 2 oxoglutarate aminotransferase, no gene assigned. PROTEIN_ASSOCIATION:(B2R09.fsa_assembly.RAST.CDS.1824 and B2R09.fsa_assembly.RAST.CDS.1389)
- L Glutamate + L 3 Cyanoalanine ⇌ H2O + gamma Glutamyl beta cyanoalanine in the cytosol_0. 5 Glutamyl peptide amino acid 5 glutamyltransferase, no gene assigned. PROTEIN_ASSOCIATION:(B2R09.fsa_assembly.RAST.CDS.571 or B2R09.fsa_assembly.RAST.CDS.321 or B2R09.fsa_assembly.RAST.CDS.2622)
- ATP + L Glutamate + tRNA Glu → PPi + H plus + AMP + L Glutamyl tRNA Glu in the cytosol_0. L glutamate tRNAGlu ligase AMP forming, no gene assigned. PROTEIN_ASSOCIATION:(B2R09.fsa_assembly.RAST.CDS.3529 or B2R09.fsa_assembly.RAST.CDS.933)
- NAD + L Glutamate + H2O ⇌ H plus + NADH + NH3 + 2 Oxoglutarate in the cytosol_0. L glutamate NAD plus oxidoreductase deaminating, no gene assigned. PROTEIN_ASSOCIATION:B2R09.fsa_assembly.RAST.CDS.2320
- 2 Oxoglutarate + N Acetylornithine ⇌ L Glutamate + 2 Acetamido 5 oxopentanoate in the cytosol_0. N2 Acetyl L ornithine 2 oxoglutarate aminotransferase, no gene assigned. PROTEIN_ASSOCIATION:(B2R09.fsa_assembly.RAST.CDS.346 or B2R09.fsa_assembly.RAST.CDS.610)
- 2 Oxoglutarate + L Isoleucine ⇌ L Glutamate + 3MOP in the cytosol_0. L Isoleucine 2 oxoglutarate aminotransferase, no gene assigned. PROTEIN_ASSOCIATION:(B2R09.fsa_assembly.RAST.CDS.279 or B2R09.fsa_assembly.RAST.CDS.1903)
- D fructose 6 phosphate + L Glutamine ⇌ L Glutamate + D Glucosamine phosphate in the cytosol_0. L glutamine D fructose 6 phosphate isomerase deaminating, no gene assigned. PROTEIN_ASSOCIATION:B2R09.fsa_assembly.RAST.CDS.2569
- L Cysteine + 2 Oxoglutarate ⇌ L Glutamate + Mercaptopyruvate in the cytosol_0. L Cysteine 2 oxoglutarate aminotransferase, no gene assigned. PROTEIN_ASSOCIATION:(B2R09.fsa_assembly.RAST.CDS.2355 or B2R09.fsa_assembly.RAST.CDS.3517 or B2R09.fsa_assembly.RAST.CDS.3073 or B2R09.fsa_assembly.RAST.CDS.3016 or B2R09.fsa_assembly.RAST.CDS.3210 or B2R09.fsa_assembly.RAST.CDS.2043)
- H2O + gly glu L ⇌ Glycine + L Glutamate in the cytosol_0. methionyl aminopeptidase, no gene assigned. PROTEIN_ASSOCIATION:(B2R09.fsa_assembly.RAST.CDS.2882 or B2R09.fsa_assembly.RAST.CDS.3040 or B2R09.fsa_assembly.RAST.CDS.2953 or B2R09.fsa_assembly.RAST.CDS.1359)
- 2 Oxoglutarate + L Tyrosine ⇌ L Glutamate + p hydroxyphenylpyruvate in the cytosol_0. L tyrosine 2 oxoglutarate aminotransferase, no gene assigned. PROTEIN_ASSOCIATION:((B2R09.fsa_assembly.RAST.CDS.2043 or B2R09.fsa_assembly.RAST.CDS.3073 or B2R09.fsa_assembly.RAST.CDS.3016 or B2R09.fsa_assembly.RAST.CDS.3210 or B2R09.fsa_assembly.RAST.CDS.2355 or B2R09.fsa_assembly.RAST.CDS.3517) or (B2R09.fsa_assembly.RAST.CDS.1389 and B2R09.fsa_assembly.RAST.CDS.1824) or B2R09.fsa_assembly.RAST.CDS.1824)
- ATP + L Glutamate + NH3 → H plus + ADP + Phosphate + L Glutamine in the cytosol_0. L Glutamate ammonia ligase ADP forming, no gene assigned. PROTEIN_ASSOCIATION:(B2R09.fsa_assembly.RAST.CDS.859 or (B2R09.fsa_assembly.RAST.CDS.575 or B2R09.fsa_assembly.RAST.CDS.2921 or B2R09.fsa_assembly.RAST.CDS.2923) or B2R09.fsa_assembly.RAST.CDS.3079)
- ATP + H2O + XMP + L Glutamine → PPi + 3 H plus + AMP + L Glutamate + GMP in the cytosol_0. Xanthosine 5 phosphate L glutamine amido ligase AMP forming, no gene assigned. PROTEIN_ASSOCIATION:(B2R09.fsa_assembly.RAST.CDS.3220 or B2R09.fsa_assembly.RAST.CDS.3220)
- H2O + ala L glu L ⇌ L Glutamate + L Alanine in the cytosol_0. methionyl aminopeptidase, no gene assigned. PROTEIN_ASSOCIATION:(B2R09.fsa_assembly.RAST.CDS.2882 or B2R09.fsa_assembly.RAST.CDS.3040 or B2R09.fsa_assembly.RAST.CDS.2953 or B2R09.fsa_assembly.RAST.CDS.1359)
- H plus + L Glutamate + L 3 Cyanoalanine → CO2 + H2O + gamma Glutamyl 3 aminopropiononitrile in the cytosol_0. gamma glutamyltranspeptidase family protein, no gene assigned. PROTEIN_ASSOCIATION:(B2R09.fsa_assembly.RAST.CDS.321 or B2R09.fsa_assembly.RAST.CDS.571 or B2R09.fsa_assembly.RAST.CDS.2622)
- L Glutamate + H2O + NADP ⇌ H plus + NADPH + NH3 + 2 Oxoglutarate in the cytosol_0. L Glutamate NADP plus oxidoreductase deaminating, no gene assigned. PROTEIN_ASSOCIATION:(B2R09.fsa_assembly.RAST.CDS.2320 or B2R09.fsa_assembly.RAST.CDS.1004 or (B2R09.fsa_assembly.RAST.CDS.3287 or B2R09.fsa_assembly.RAST.CDS.1177 or B2R09.fsa_assembly.RAST.CDS.969 or B2R09.fsa_assembly.RAST.CDS.259 or B2R09.fsa_assembly.RAST.CDS.1386 or B2R09.fsa_assembly.RAST.CDS.3078 or B2R09.fsa_assembly.RAST.CDS.504 or B2R09.fsa_assembly.RAST.CDS.1322 or B2R09.fsa_assembly.RAST.CDS.499 or B2R09.fsa_assembly.RAST.CDS.332 or B2R09.fsa_assembly.RAST.CDS.1003 or B2R09.fsa_assembly.RAST.CDS.3400 or B2R09.fsa_assembly.RAST.CDS.2524 or B2R09.fsa_assembly.RAST.CDS.2975))
- NAD + H2O + Saccharopine ⇌ H plus + NADH + 2 Oxoglutarate + L Lysine in the cytosol_0. N6 L 1 3 Dicarboxypropyl L lysine NAD plus oxidoreductase L lysine forming, no gene assigned. PROTEIN_ASSOCIATION:B2R09.fsa_assembly.RAST.CDS.1859
- 2 Oxoglutarate + N Succinyl L 2 6 diaminopimelate ⇌ L Glutamate + N Succinyl L 2 amino 6 oxopimelate in the cytosol_0. N Succinyl L 2 6 diaminoheptanedioate 2 oxoglutarate amino transferase, no gene assigned. PROTEIN_ASSOCIATION:B2R09.fsa_assembly.RAST.CDS.314
- 2 Oxoglutarate + L Aspartate ⇌ L Glutamate + Oxaloacetate in the cytosol_0. L Aspartate 2 oxoglutarate aminotransferase, no gene assigned. PROTEIN_ASSOCIATION:((B2R09.fsa_assembly.RAST.CDS.2355 or B2R09.fsa_assembly.RAST.CDS.3517 or B2R09.fsa_assembly.RAST.CDS.2043 or B2R09.fsa_assembly.RAST.CDS.3073 or B2R09.fsa_assembly.RAST.CDS.3210 or B2R09.fsa_assembly.RAST.CDS.3016) or B2R09.fsa_assembly.RAST.CDS.1389)
- L Glutamine + Chorismate ⇌ L Glutamate + ADC in the cytosol_0. chorismate L glutamine aminotransferase, no gene assigned. PROTEIN_ASSOCIATION:(B2R09.fsa_assembly.RAST.CDS.3522 or B2R09.fsa_assembly.RAST.CDS.65)
- 2 Oxoglutarate + L Valine ⇌ L Glutamate + 3 Methyl 2 oxobutanoate in the cytosol_0. L Valine 2 oxoglutarate aminotransferase, no gene assigned. PROTEIN_ASSOCIATION:(B2R09.fsa_assembly.RAST.CDS.279 or B2R09.fsa_assembly.RAST.CDS.1903)
- 2 Oxoglutarate + L Leucine ⇌ L Glutamate + 4MOP in the cytosol_0. L Leucine 2 oxoglutarate aminotransferase, no gene assigned. PROTEIN_ASSOCIATION:(B2R09.fsa_assembly.RAST.CDS.1903 or B2R09.fsa_assembly.RAST.CDS.279)
- 2 L Glutamate + NADP ⇌ H plus + NADPH + 2 Oxoglutarate + L Glutamine in the cytosol_0. L Glutamate NADP plus oxidoreductase transaminating, no gene assigned. PROTEIN_ASSOCIATION:((B2R09.fsa_assembly.RAST.CDS.2524 or B2R09.fsa_assembly.RAST.CDS.2975 or B2R09.fsa_assembly.RAST.CDS.332 or B2R09.fsa_assembly.RAST.CDS.3400 or B2R09.fsa_assembly.RAST.CDS.1003 or B2R09.fsa_assembly.RAST.CDS.504 or B2R09.fsa_assembly.RAST.CDS.1322 or B2R09.fsa_assembly.RAST.CDS.499 or B2R09.fsa_assembly.RAST.CDS.1386 or B2R09.fsa_assembly.RAST.CDS.3078 or B2R09.fsa_assembly.RAST.CDS.969 or B2R09.fsa_assembly.RAST.CDS.259 or B2R09.fsa_assembly.RAST.CDS.1177 or B2R09.fsa_assembly.RAST.CDS.3287) and B2R09.fsa_assembly.RAST.CDS.1004)
- 2 Oxoglutarate + phosphoserine ⇌ L Glutamate + 3 Phosphonooxypyruvate in the cytosol_0. 3 Phosphoserine 2 oxoglutarate aminotransferase, no gene assigned. PROTEIN_ASSOCIATION:B2R09.fsa_assembly.RAST.CDS.395
- L Glutamate ⇌ D Glutamate in the cytosol_0. glutamate racemase, no gene assigned. PROTEIN_ASSOCIATION:(B2R09.fsa_assembly.RAST.CDS.1918 or B2R09.fsa_assembly.RAST.CDS.3538)
- ATP + D Glutamate + UDP N acetylmuramoyl L alanine → H plus + ADP + Phosphate + UDP N acetylmuramoyl L alanyl D glutamate in the cytosol_0. UDP N acetylmuramoyl L alanine D glutamate ligaseADP forming, no gene assigned. PROTEIN_ASSOCIATION:B2R09.fsa_assembly.RAST.CDS.2991
- H plus + H2O + 4 Imidazolone 5 propanoate → N Formimino L glutamate in the cytosol_0. 4 imidazolone 5 propanoate amidohydrolase, no gene assigned. PROTEIN_ASSOCIATION:B2R09.fsa_assembly.RAST.CDS.912
- H2O + N Formimino L glutamate ⇌ NH3 + N Formyl L glutamate in the cytosol_0. N Formimino L glutamate iminohydrolase, no gene assigned. PROTEIN_ASSOCIATION:B2R09.fsa_assembly.RAST.CDS.1438
- NAD + H2O + L Valine ⇌ H plus + NADH + NH3 + 3 Methyl 2 oxobutanoate in the cytosol_0. L Valine NAD plus oxidoreductasedeaminating, no gene assigned. PROTEIN_ASSOCIATION:B2R09.fsa_assembly.RAST.CDS.2515
- Biotinyl 5 AMP + Apo carboxylase ⇌ H plus + AMP + Holo carboxylase in the cytosol_0. Biotinyl 5 AMP apo carboxylase ligase AMP forming, no gene assigned. PROTEIN_ASSOCIATION:(B2R09.fsa_assembly.RAST.CDS.762 or B2R09.fsa_assembly.RAST.CDS.3020)
- H2O + 1 Acyl sn glycero 3 phosphoglycerol octadecanoyl ⇌ H plus + Glycerophosphoglycerol + ocdca in the cytosol_0. Lysophospholipase L1 2 acylglycerophosphoglycerol n C18 0 periplasm, no gene assigned. PROTEIN_ASSOCIATION:B2R09.fsa_assembly.RAST.CDS.3007
- NADP + GLCN ⇌ H plus + NADPH + 5 Dehydrogluconate in the cytosol_0. D Gluconate NADP plus 5 oxidoreductase, no gene assigned. PROTEIN_ASSOCIATION:B2R09.fsa_assembly.RAST.CDS.724
- 4 H plus + O2 + 4 Cytochrome c2 plus → 2 H2O + 4 Cytochrome c3 plus in the cytosol_0. Ferrocytochrome c oxygen oxidoreductase, no gene assigned. PROTEIN_ASSOCIATION:((B2R09.fsa_assembly.RAST.CDS.1807 or B2R09.fsa_assembly.RAST.CDS.1508) or (B2R09.fsa_assembly.RAST.CDS.1806 or B2R09.fsa_assembly.RAST.CDS.767) or (B2R09.fsa_assembly.RAST.CDS.1504 or B2R09.fsa_assembly.RAST.CDS.1806))
- L Lactate + 2 Cytochrome c3 plus ⇌ 2 H plus + Pyruvate + 2 Cytochrome c2 plus in the cytosol_0. S Lactate ferricytochrome c 2 oxidoreductase, no gene assigned. PROTEIN_ASSOCIATION:(B2R09.fsa_assembly.RAST.CDS.2011 or B2R09.fsa_assembly.RAST.CDS.2391 or B2R09.fsa_assembly.RAST.CDS.3083)
- CTP + Pyruvate → H plus + CDP + Phosphoenolpyruvate in the cytosol_0. CTP pyruvate 2 O phosphotransferase, no gene assigned. PROTEIN_ASSOCIATION:B2R09.fsa_assembly.RAST.CDS.1409
- applipoprotein + phosphatidylethanolamine dihexadecanoyl ⇌ H plus + 2 Acyl sn glycero 3 phosphoethanolamine n C16 0 + Lipoprotein in the cytosol_0. apolipoprotein N acyltransferase phosphatidylethanolamine periplasm, no gene assigned. PROTEIN_ASSOCIATION:B2R09.fsa_assembly.RAST.CDS.2867
- H2O + 2 hexadec 9 enoyl sn glycerol 3 phosphate ⇌ 2 H plus + hexadecenoate + Glycerol 3 phosphate in the cytosol_0. Lysophospholipase L2 2 acylglycerophosphotidate n C16 1, no gene assigned. PROTEIN_ASSOCIATION:B2R09.fsa_assembly.RAST.CDS.3007
- H plus + Prephenate → CO2 + H2O + Phenylpyruvate in the cytosol_0. prephenate hydro lyase decarboxylating phenylpyruvate forming, no gene assigned. PROTEIN_ASSOCIATION:(B2R09.fsa_assembly.RAST.CDS.172 or B2R09.fsa_assembly.RAST.CDS.2059)
- 2 Oxoglutarate + L Phenylalanine ⇌ L Glutamate + Phenylpyruvate in the cytosol_0. L Phenylalanine 2 oxoglutarate aminotransferase, no gene assigned. PROTEIN_ASSOCIATION:((B2R09.fsa_assembly.RAST.CDS.1389 and B2R09.fsa_assembly.RAST.CDS.1824) or B2R09.fsa_assembly.RAST.CDS.1824 or B2R09.fsa_assembly.RAST.CDS.1813 or (B2R09.fsa_assembly.RAST.CDS.3210 or B2R09.fsa_assembly.RAST.CDS.3016 or B2R09.fsa_assembly.RAST.CDS.3073 or B2R09.fsa_assembly.RAST.CDS.2043 or B2R09.fsa_assembly.RAST.CDS.3517 or B2R09.fsa_assembly.RAST.CDS.2355))